One subsystem of Path2Models BMID000000142842, a genome-scale metabolic model of Thiocystis violascens (strain ATCC 17096 / DSM 198 / 6111): 11 reactions and 8 genes.
The model assigns no subsystems; reactions are grouped by the KEGG pathway of their KEGG reaction, so a group may be only a fragment of its pathway. Arrows are two-way because the pipeline did not curate directions.

reaction | equation | compartment | EC | gene rule | PMID
Acetyl-CoA:acetyl-CoA C-acetyltransferase | CoA + acetoacetyl-CoA(4-) ⇌ 2 acetyl-CoA(4-) | intracellular | 2.3.1.16, 2.3.1.9 | Thivi_3439 | -
L-Isoleucine:oxygen oxidoreductase (deaminating) | H2O + L-isoleucine zwitterion + dioxygen ⇌ NH4(+) + hydrogen peroxide + (S)-3-methyl-2-oxovalerate | intracellular | 1.4.3.2 | Thivi_0737 | -
L-Isoleucine:2-oxoglutarate aminotransferase | 2-oxoglutarate + L-isoleucine zwitterion ⇌ (S)-3-methyl-2-oxovalerate + L-glutamate | intracellular | 2.6.1.42, 2.6.1.67 | Thivi_0737 | -
R07603 | 2 H(+) + (S)-3-methyl-2-oxovalerate + Thiamine diphosphate ⇌ CO(2) + 2-Methyl-1-hydroxybutyl-TPP | intracellular | 1.2.4.4 | Thivi_0001 or Thivi_3404 | -
R07604 | H(+) + [Dihydrolipoyllysine-residue (2-methylpropanoyl)transferase] S-(2-methylbutanoyl)dihydrolipoyllysine + Thiamine diphosphate ⇌ 2-Methyl-1-hydroxybutyl-TPP + Enzyme N6-(lipoyl)lysine | intracellular | 1.2.4.4 | Thivi_0001 or Thivi_3404 | -
enzyme N6-(dihydrolipoyl)lysine:NAD+ oxidoreductase | H(+) + NADH(2-) + Enzyme N6-(lipoyl)lysine ⇌ dihydrolipoylprotein + NAD(+) | intracellular | 1.8.1.4 | Thivi_0001 or Thivi_3404 or Thivi_3854 or Thivi_3855 or Thivi_3406 or Thivi_3407 | -
(S)-2-methylbutanoyl-CoA:enzyme N6-(dihydrolipoyl)lysine S-(2-methylbutanoyl)transferase | dihydrolipoylprotein + 2-methylbutanoyl-CoA ⇌ CoA + [Dihydrolipoyllysine-residue (2-methylpropanoyl)transferase] S-(2-methylbutanoyl)dihydrolipoyllysine | intracellular | 2.3.1.168 | Thivi_0001 or Thivi_3404 | -
L-leucine:NAD+ oxidoreductase (deaminating) | H(+) + NADH(2-) + NH4(+) + 4-methyl-2-oxopentanoate ⇌ L-leucine zwitterion + H2O + NAD(+) | intracellular | 1.4.1.9 | Thivi_0737 | -
L-Leucine:2-oxoglutarate aminotransferase | 4-methyl-2-oxopentanoate + L-glutamate ⇌ L-leucine zwitterion + 2-oxoglutarate | intracellular | 2.6.1.42, 2.6.1.6, 2.6.1.67 | Thivi_0737 | -
L-Valine:2-oxoglutarate aminotransferase | 3-methyl-2-oxobutanoate + L-glutamate ⇌ L-valine zwitterion + 2-oxoglutarate | intracellular | 2.6.1.42, 2.6.1.6 | Thivi_0737 | -
L-Valine:NAD+ oxidoreductase(deaminating) | H(+) + NADH(2-) + NH4(+) + 3-methyl-2-oxobutanoate ⇌ L-valine zwitterion + H2O + NAD(+) | intracellular | 1.4.1.23, 1.4.1.9 | Thivi_0737 | -

Genes: Thivi_0001, Thivi_3404, Thivi_3854, Thivi_3855, Thivi_3406, Thivi_3407, Thivi_3439, Thivi_0737

Subsystem: Valine, leucine and isoleucine degradation